Pathway: Aminobenzoate degradation - Micromonospora sp. SH-82
KEGG pathway micn00627
Organism: Micromonospora sp. SH-82 (Prokaryotes > Bacteria > Actinomycetota > Micromonospora)
Projected from a reference pathway through KEGG orthologs, so not all of it need apply to this organism.
Only part of this genome's gene assignments is listed here.
Class: Metabolism > Xenobiotics biodegradation and metabolism

[Reactions]
* 4-Hydroxyphenylglyoxylate => 4-Hydroxybenzaldehyde. 4-Hydroxyphenylglyoxylate <=> 4-Hydroxybenzaldehyde + CO2 (R02672, EC 4.1.1.7). Catalysed by benzoylformate decarboxylase: mdlC (WHN02_09500).
* alpha-Oxo-benzeneacetic acid => Benzaldehyde. alpha-Oxo-benzeneacetic acid <=> Benzaldehyde + CO2 (R01764, EC 4.1.1.7). Catalysed by benzoylformate decarboxylase: mdlC.
